Coenzyme F430 Biosynthesis in an organism or community that the file does not name
Subsystem of 2015_09_11_model (marichards/methanococcus), a genome-scale metabolic model of an organism or community that the file does not name. It holds 5 reactions.

1. coenzyme F430 precursor synthase 1 (aminase)
   2 H2O + 2 ATP + 2 L-Glutamine + Precorrin_2 + Ni2 <-> 4 H + 2 Phosphate + 2 ADP + 2 L-Glutamate + Pyrrochorphinate  (cytosol)

2. coenzyme F430 precursor synthase 2 (reduction)
   2 H + NADH + Pyrrochorphinate <-> NAD + Dihydrocorphinate  (cytosol)

3. coenzyme F430 precursor synthase 3 (reduction)
   H + NADH + Dihydrocorphinate <-> NAD + Tetrahydrocorphinate  (cytosol)

4. coenzyme F430 precursor synthase 4 (cyclization)
   Tetrahydrocorphinate <-> 15_17-seco-F430-17-acid  (cytosol)

5. coenzyme F430 precursor synthase 5 (cyclization)
   H + 15_17-seco-F430-17-acid <-> H2O + Factor_430  (cytosol)